Diaphorobacter-nitroreducens (paromita98/RECONSTRUCTION-OF-GENOME-SCALE-METABOLIC-MODEL): 3-hydroxy-4-methyl-anthranilate biosynthesis I
Organism: Diaphorobacter nitroreducens
8 reactions and 2 genes.

1. L-tryptophan:oxygen 2,3-oxidoreductase (decyclizing) (rxn00478_c0), EC 1.13.11.11, 1.13.11.52
   O2 + L-Tryptophan => N-Formylkynurenine  (cytosol)
   Genes: NZ_CP016278_1_345410_344592

2. N-Formyl-L-kynurenine amidohydrolase (rxn01437_c0), EC 3.5.1.9
   H2O + N-Formylkynurenine <=> H+ + Formate + L-Kynurenine  (cytosol)
   Genes: NZ_CP016278_1_347479_346868

3. N-Formylanthranilate amidohydrolase (rxn00729_c0), EC 3.5.1.9
   H2O + Formylanthranilate <=> H+ + Formate + Anthranilate  (cytosol)
   Genes: NZ_CP016278_1_347479_346868

4. Aryl-formylamine amidohydrolase (rxn03362_c0), EC 3.5.1.9
   H2O + 5-Hydroxy-N-formylkynurenine <=> H+ + Formate + 5-Hydroxykynurenine  (cytosol)
   Genes: NZ_CP016278_1_347479_346868

5. 5-hydroxy-L-tryptophan:oxygen 2,3-dioxygenase (indole-decyclizing) (rxn01949_c0), EC 1.13.11.11, 1.13.11.52
   O2 + 5-Hydroxy-L-tryptophan => 5-Hydroxy-N-formylkynurenine  (cytosol)
   Genes: NZ_CP016278_1_345410_344592

6. 5-hydroxytryptamine:oxygen 2,3-dioxygenase (indole-decyclizing) (rxn02082_c0), EC 1.13.11.11, 1.13.11.52
   O2 + Serotonin => Formyl-5-hydroxykynurenamine  (cytosol)
   Genes: NZ_CP016278_1_345410_344592

7. melatonin:oxygen 2,3-dioxygenase (indole-decyclizing) (rxn02592_c0), EC 1.13.11.11, 1.13.11.52
   O2 + Melatonin => Formyl-N-acetyl-5-methoxykynurenamine  (cytosol)
   Genes: NZ_CP016278_1_345410_344592

8. D-tryptophan:oxygen 2,3-oxidoreductase (decyclizing) (rxn05090_c0), EC 1.13.11.11, 1.13.11.52
   O2 + D-Tryptophan => N-Formyl-D-kynurenine  (cytosol)
   Genes: NZ_CP016278_1_345410_344592

Genes: NZ_CP016278_1_345410_344592, NZ_CP016278_1_347479_346868